D-Amino acid metabolism - Butyrate-producing bacterium SM4/1
KEGG pathway bprm00470
Organism: Butyrate-producing bacterium SM4/1 (Prokaryotes > Bacteria > Clostridia > unclassified Eubacteriales)
Genes are placed on KEGG's reference pathway by orthology. The organism may not use every step.
Only part of this genome's gene assignments is listed here.
Class: Metabolism > Metabolism of other amino acids

Reactions:
D-Ornithine <=> 5-Amino-2-oxopentanoic acid. D-Ornithine + 2-Oxo acid <=> 5-Amino-2-oxopentanoic acid + D-Amino acid (R02459, EC 2.6.1.21). Catalysed by D-alanine transaminase: CL3_34940.
D-Arginine <=> 5-Guanidino-2-oxopentanoate. D-Arginine + 2-Oxo acid <=> 5-Guanidino-2-oxopentanoate + D-Amino acid (R02924, EC 2.6.1.21). Catalysed by D-alanine transaminase: CL3_34940.
D-Alanine <=> Pyruvate. D-Alanine + 2-Oxoglutarate <=> Pyruvate + D-Glutamate (R01148, EC 2.6.1.21). Catalysed by D-alanine transaminase: CL3_34940.
D-Alanine => D-Alanyl-D-alanine. ATP + 2 D-Alanine <=> ADP + Orthophosphate + D-Alanyl-D-alanine (R01150, EC 6.3.2.4). Catalysed by D-alanine-D-alanine ligase: CL3_13140.
D-Alanine <=> Pyruvate. D-Amino acid + Pyruvate <=> 2-Oxo acid + D-Alanine (R01344, EC 2.6.1.21). Catalysed by D-alanine transaminase: CL3_34940.
D-Glutamine => D-Glutamate. D-Glutamine + H2O <=> D-Glutamate + Ammonia (R01579, EC 3.5.1.2). Catalysed by glutaminase: CL3_18620.
L-Glutamate <=> D-Glutamate (R00260, EC 5.1.1.3). Catalysed by glutamate racemase: CL3_13130.
D-Serine <=> Pyruvate. D-Serine <=> Pyruvate + Ammonia (R00221, EC 4.3.1.18). Catalysed by D-serine dehydratase: CL3_33400.
D-Phenylalanine <=> Phenylpyruvate. D-Phenylalanine + 2-Oxoglutarate <=> Phenylpyruvate + D-Glutamate (R01582, EC 2.6.1.21). Catalysed by D-alanine transaminase: CL3_34940.
LL-2,6-Diaminoheptanedioate <=> meso-2,6-Diaminoheptanedioate (R02735, EC 5.1.1.7). Catalysed by diaminopimelate epimerase: CL3_28070.
D-Lysine => 6-Amino-2-oxohexanoate. D-Lysine + 2-Oxo acid <=> 6-Amino-2-oxohexanoate + D-Amino acid (R02851, EC 2.6.1.21). Catalysed by D-alanine transaminase: CL3_34940.
